Path2Models BMID000000140752: Glycine, serine and threonine metabolism
Organism: Streptococcus infantarius (strain CJ18)
19 reactions and 23 genes.
The model assigns no subsystems; reactions are grouped by the KEGG pathway of their KEGG reaction, so a group may be only a fragment of its pathway. Arrows are two-way because the pipeline did not curate directions.

1. ATP:L-aspartate 4-phosphotransferase, EC 2.7.2.4
   ATP + L-aspartate(1-) <-> 4-phosphonato-L-aspartic acid(2-) + ADP  (intracellular)
   Genes: Sinf_0311

2. L-Aspartate-4-semialdehyde:NADP+ oxidoreductase (phosphorylating), EC 1.2.1.11
   H(+) + 4-phosphonato-L-aspartic acid(2-) + NADPH <-> L-aspartate 4-semialdehyde + NADP(+) + phosphate  (intracellular)
   Genes: Sinf_0957

3. L-Homoserine:NAD+ oxidoreductase, EC 1.1.1.3
   H(+) + NADH(2-) + L-aspartate 4-semialdehyde <-> L-homoserine zwitterion + NAD(+)  (intracellular)
   Genes: Sinf_1071

4. ATP:L-homoserine O-phosphotransferase, EC 2.7.1.39
   H(+) + O-phosphonato-L-homoserine(2-) + ADP <-> ATP + L-homoserine zwitterion  (intracellular)
   Genes: Sinf_1070

5. L-homoserine:NADP+ oxidoreductase, EC 1.1.1.3
   H(+) + L-aspartate 4-semialdehyde + NADPH <-> L-homoserine zwitterion + NADP(+)  (intracellular)
   Genes: Sinf_1071

6. 3-Phospho-D-glycerate:NAD+ 2-oxidoreductase, EC 1.1.1.95
   H(+) + NADH(2-) + 3-phospho-hydroxypyruvate <-> 3-phospho-D-glycerate + NAD(+)  (intracellular)
   Genes: Sinf_1474

7. 2-Phospho-D-glycerate 2,3-phosphomutase, EC 5.4.2.1, 5.4.2.4
   3-phospho-D-glycerate <-> 2-phospho-D-glycerate  (intracellular)
   Genes: Sinf_0265 or Sinf_0523 or Sinf_0816 or Sinf_1340

8. ATP:(R)-glycerate 3-phosphotransferase, EC 2.7.1.31
   H(+) + 3-phospho-D-glycerate + ADP <-> D-glycerate + ATP  (intracellular)
   Genes: Sinf_1269

9. dihydrolipoylprotein:NAD+ oxidoreductase, EC 1.8.1.4
   H(+) + NADH(2-) + lipoylprotein <-> dihydrolipoylprotein + NAD(+)  (intracellular)
   Genes: Sinf_0851

10. S-aminomethyldihydrolipoylprotein:(6S)-tetrahydrofolate aminomethyltransferase (ammonia-forming), EC 2.1.2.10
   NH4(+) + dihydrolipoylprotein + (6R)-5,10-methylenetetrahydrofolate <-> (6S)-5,6,7,8-tetrahydrofolate + S(8)-aminomethyldihydrolipoylprotein  (intracellular)
   Genes: Sinf_0841

11. 5,10-Methylenetetrahydrofolate:glycine hydroxymethyltransferase, EC 2.1.2.1
   (6R)-5,10-methylenetetrahydrofolate + H2O + glycine <-> L-serine + (6S)-5,6,7,8-tetrahydrofolate  (intracellular)
   Genes: Sinf_0841

12. O-phospho-L-serine phosphohydrolase, EC 3.1.3.2, 3.1.3.26, 3.1.3.3, 3.1.3.8
   H2O + O-phospho-L-serine <-> L-serine + phosphate  (intracellular)
   Genes: Sinf_1277

13. L-serine ammonia-lyase, EC 4.2.1.13, 4.3.1.15, 4.3.1.17, 4.3.1.19
   NH4(+) + pyruvate <-> L-serine  (intracellular)
   Genes: Sinf_1940 or Sinf_1941 or Sinf_0291

14. L-serine hydro-lyase [adding 1-C-(indol-3-yl)glycerol 3-phosphate; L-tryptophan and glyceraldehyde-3-phosphate-forming], EC 4.2.1.20
   H2O + D-glyceraldehyde 3-phosphate + L-tryptophan zwitterion <-> L-serine + (1S,2R)-1-C-(indol-3-yl)glycerol 3-phosphate(2-)  (intracellular)
   Genes: Sinf_0464 or Sinf_0465

15. L-Serine:glyoxylate aminotransferase, EC 2.6.1.45
   L-serine + glyoxylate <-> glycine + 3-hydroxypyruvate  (intracellular)
   Genes: Sinf_0841

16. 3-Phosphoserine:2-oxoglutarate aminotransferase, EC 2.6.1.52
   2-oxoglutarate + O-phospho-L-serine <-> 3-phospho-hydroxypyruvate + L-glutamate  (intracellular)
   Genes: Sinf_1475

17. L-threonine ammonia-lyase (2-oxobutanoate-forming), EC 4.3.1.19
   NH4(+) + 2-oxobutanoate <-> L-threonine zwitterion  (intracellular)
   Genes: Sinf_0291

18. O-phospho-L-homoserine phosphate-lyase (adding water;L-threonine-forming), EC 4.2.3.1, 4.2.99.2
   O-phosphonato-L-homoserine(2-) + H2O <-> L-threonine zwitterion + phosphate  (intracellular)
   Genes: Sinf_0043

19. Trimethylaminoacetate:L-homosysteine S-methyltransferase, EC 2.1.1.5
   homocysteine zwitterion + betaine <-> N,N-dimethylglycine zwitterion + L-methionine zwitterion  (intracellular)
   Genes: Sinf_1083 or Sinf_1133 or Sinf_1134